Reactions with no subsystem in Bradyrhizobium japonicum USDA 124
Subsystem of AGORA2 Bradyrhizobium japonicum USDA 124, a genome-scale metabolic model of Bradyrhizobium japonicum USDA 124, version 2.01. It holds 26 reactions and 24 genes.

- ADP [cytosol] + 4 H+ [periplasm] + phosphate [cytosol] → ATP [cytosol] + H2O [cytosol] + 3 H+ [cytosol]. ATP synthase (four protons for one ATP), periplasmatic, no gene assigned.
- 2 Ferrocytochrome C + 2 H+ + 0.5 O2 → 2 Ferricytochrome c + H2O in the cytosol. cytochrome-c oxidase (2 protons) (EC 1.9.3.1), encoded by B370_RS0124335 or B370_RS0121540 or B370_RS0131470 or B370_RS0124330 or B370_RS0124340 or B370_RS0121545 or B370_RS0124325 or B370_RS0131465 or B370_RS0131460 or B370_RS0131455 or B370_RS0121565.
- 2 Ferrocytochrome C [cytosol] + 6 H+ [cytosol] + 0.5 O2 [cytosol] → 2 Ferricytochrome c [cytosol] + H2O [cytosol] + 4 H+ [periplasm]. cytochrome-c oxidase (H+/e- = 2), periplasmatic, no gene assigned.
- 2 H+ [cytosol] + 0.5 O2 [cytosol] + Ubiquinol-8 [cytosol] → H2O [cytosol] + 2 H+ [periplasm] + Ubiquinone-8 [cytosol]. cytochrome oxidase bd (ubiquinol-8: 2 protons), periplasmatic, no gene assigned.
- Reduced FMN + Isethionic acid + O2 → FMN + glycolaldehyde + H2O + H+ + Sulfite in the cytosol. FMNH2-dependent monooxygenase (EC 1.14.14.5), encoded by B370_RS0100215 or B370_RS0103520 or B370_RS0127685.
- Reduced FMN + methanesulfonate + O2 → formaldehyde + FMN + H2O + H+ + Sulfite in the cytosol. FMNH2-dependent monooxygenase (methanesulfonate) (EC 1.14.14.34, 1.14.14.5, 1.14.14.), encoded by B370_RS0100215 or B370_RS0103520 or B370_RS0127685.
- ethanesulfonate + Reduced FMN + O2 → Acetaldehyde + FMN + H2O + H+ + Sulfite in the cytosol. FMNH2-dependent monooxygenase (ethanesulfonate), encoded by B370_RS0100215 or B370_RS0103520 or B370_RS0127685.
- butanesulfonate + Reduced FMN + O2 → Butanal + FMN + H2O + H+ + Sulfite in the cytosol. FMNH2-dependent monooxygenase (butanesulfonate) (EC 1.14.14.5), encoded by B370_RS0100215 or B370_RS0103520 or B370_RS0127685.
- Reduced FMN + hexanesulfonate + O2 → FMN + H2O + H+ + hexanal + Sulfite in the cytosol. FMN-dependent monooxygenase (hexanesulfonate), encoded by B370_RS0100215 or B370_RS0103520 or B370_RS0127685.
- Reduced FMN + O2 + sulfoacetate → FMN + glyoxylate + H2O + H+ + Sulfite in the cytosol. FMNH2-dependent monooxygenase (sulfoacetate), encoded by B370_RS0103520 or B370_RS0127685 or B370_RS0100215.
- Reduced ferredoxin + NADP+ → Oxidized ferredoxin + H+ + NADPH in the cytosol. frdo (EC 1.18.1.2), encoded by (B370_RS0111105 or B370_RS0124625 or B370_RS0117075) or B370_RS0132635.
- Hydrogen [cytosol] + 2 H+ [cytosol] + Ubiquinone-8 [cytosol] → 2 H+ [periplasm] + Ubiquinol-8 [cytosol]. hydrogenase (ubiquinone-8: 2 protons), periplasmatic, no gene assigned.
- 2-Demethylmenaquinone 8 + Hydrogen → 2-Demethylmenaquinol 8 in the cytosol. Hydrogenase (Demethylmenaquinone-8: 2 protons) (EC 1.12.99.6), encoded by B370_RS0140005 and unknown gene.
- H+ + NADH + Ubiquinone-8 → NAD+ + Ubiquinol-8 in the cytosol. NADH dehydrogenase (ubiquinone-8 ) (EC 1.6.5.3), encoded by B370_RS0127850 or B370_RS0139605 or B370_RS0119010.
- 4.5 H+ [cytosol] + NADH [cytosol] + Ubiquinone-8 [cytosol] → 3.5 H+ [periplasm] + NAD+ [cytosol] + Ubiquinol-8 [cytosol]. NADH dehydrogenase (ubiquinone-8 & 3.5 protons), periplasmatic, no gene assigned.
- 2-Demethylmenaquinone 8 + H+ + NADH → 2-Demethylmenaquinol 8 + NAD+ in the cytosol. NADH dehydrogenase (demethylmenaquinone-8 & 0 protons) (EC 1.6.5.3), encoded by B370_RS0119010 or B370_RS0139605 or B370_RS0127850.
- Nitrate [periplasm] + Ubiquinol-8 [cytosol] → H2O [periplasm] + Nitrite [periplasm] + Ubiquinone-8 [cytosol]. Respiratory nitrate reductase, periplasmic (Ubiquinol), periplasmatic, no gene assigned.
- 5 H+ + 3 NADH + Nitrite → 2 H2O + 3 NAD+ + Ammonium in the cytosol. nitrite Reductase (NADH) (EC 1.7.1.15), encoded by 1038862.3.3950_49.peg.
- 5 H+ + 3 NADPH + Nitrite → 2 H2O + 3 NADP+ + Ammonium in the cytosol. Nitrite reductase (NADP) (EC 1.7.1.4), encoded by 1038862.3.3950_49.peg.
- methanol + Pyrroloquinoline-quinone → formaldehyde + Reduced pyrroloquinoline-quinone in the cytosol. Pyrroloquinoline-quinone dehydrogenase, encoded by B370_RS0109635.
- 4 H+ [cytosol] + Menaquinol 8 [cytosol] + 0.5 O2 [cytosol] → H2O [cytosol] + 4 H+ [periplasm] + Menaquinone 8 [cytosol]. Cytochrome oxidase, proton pump (Menaquinol), periplasmatic, no gene assigned.
- Hydrogen [cytosol] + 2 H+ [cytosol] + Menaquinone 8 [cytosol] → 2 H+ [periplasm] + Menaquinol 8 [cytosol]. Hydrogenase (menaquinone8: 2 protons), periplasmatic, no gene assigned.
- 2 H+ [cytosol] + Menaquinol 8 [cytosol] + 0.5 O2 [cytosol] → H2O [cytosol] + 2 H+ [periplasm] + Menaquinone 8 [cytosol]. cytochrome oxidase bd (menaquinol-8: 2 protons), periplasmatic, no gene assigned.
- H+ + Menaquinone 8 + NADH → Menaquinol 8 + NAD+ in the cytosol. NADH dehydrogenase (menaquinone-8 & 0 protons) (EC 1.6.5.3), encoded by B370_RS0139605 or B370_RS0119010 or B370_RS0127850.
- Menaquinol 8 [cytosol] + Nitrate [periplasm] → H2O [periplasm] + Menaquinone 8 [cytosol] + Nitrite [periplasm]. Respiratory nitrate reductase, periplasmic (Menaquinol), periplasmatic, no gene assigned.
- 0.0079397 10-Formyltetrahydrofolate + 0.0079397 2-Demethylmenaquinone 8 + 0.0079397 5-Methyltetrahydrofolate + 0.0079397 acyl carrier protein + 0.0018061 Peptidoglycan polymer (n subunits) + 0.0079397 Adenosylcobalamin + 0.26756 L-alanine + 0.0079397 S-Adenosyl-L-methionine + 0.1934 L-arginine + 0.14833 L-asparagine + 0.14833 L-aspartate + 41.2914 ATP + 0.0079397 calcium(2+) + 0.0079397 Chloride + 0.0085871 cardiolipin (tetraoctadecanoyl, n-C18:0) + 0.0085871 cardiolipin (14-methyl-hexadecanoyl, anteiso-C17) + 0.0085871 cardiolipin (15-methyl-hexadecanoyl, iso-C17) + 0.0079397 CoA + 0.0079397 Co2+ + 0.025039 core oligosaccharide lipid A + 0.026124 CTP + 0.0079397 Cu2+ + 0.056954 L-cysteine + 0.0096461 dATP + 0.017223 dCTP + 0.017223 dGTP + DNA replication + 0.0096461 dTTP + 0.0079397 FAD + 0.0079397 Fe2+ + 0.0079397 Fe3+ + 0.261 L-glutamine + 0.261 L-glutamate + 0.40933 Glycine + 0.0079397 Reduced glutathione + 0.042403 GTP + 41.257 H+ + 0.081948 L-histidine + 0.27043 L-isoleucine + 0.0079397 potassium + 0.02504 KDO(2)-lipid IV(A) with laurate + 0.34746 L-leucine + 0.3237 L-lysine + 0.1135 L-methionine + 0.0079397 magnesium + 0.0079397 Mn2+ + 0.0079397 Menaquinone 8 + 0.0079397 NAD+ + 0.0079397 NADP+ + 0.0085871 phosphatidylethanolamine (dioctadecanoyl, n-C18:0) + 0.0085871 Phosphatidylethanolamine (14-methyl-hexadecanoyl, anteiso-C17) + 0.0085871 Phosphatidylethanolamine (15-methyl-hexadecanoyl, iso-C17) + 0.0085871 Phosphatidylglycerol (dioctadecanoyl, n-C18:0) + 0.0085871 Phosphatidylglycerol (14-methyl-hexadecanoyl, anteiso-C17) + 0.0085871 Phosphatidylglycerol (15-methyl-hexadecanoyl, iso-C17) + 0.17619 L-phenylalanine + 0.0079397 Protoheme + 0.16103 L-proline + Protein biosynthesis + 0.0079397 Putrescine + 0.0079397 Pyridoxal 5-phosphate + 0.0079397 Ubiquinone-8 + 0.0079397 Riboflavin + RNA transcription + 0.21675 L-serine + 0.0079397 Siroheme + 0.0079397 sulfate + 0.0079397 Spermidine + 0.0079397 5,6,7,8-Tetrahydrofolate + 0.0079397 Thiamine diphosphate + 0.18684 L-threonine + 0.054496 L-tryptophan + 0.11104 L-tyrosine + 0.0018061 Undecaprenyl diphosphate + 0.028225 UTP + 0.30772 L-valine + 0.0079397 Zinc → 0.0072242 Peptidoglycan polymer (n-1 subunits) + 41.257 ADP + 0.0079397 apoprotein + Produced biomass + 0.0079397 Cobinamide + 0.0079397 5,6-Dimethylbenzimidazole + 45.354 H2O + 41.2491 phosphate + 0.18488 Diphosphate in the cytosol. bio1, no gene assigned.

Genes: B370_RS0124335, B370_RS0121540, B370_RS0131470, B370_RS0124330, B370_RS0124340, B370_RS0121545, B370_RS0124325, B370_RS0131465, B370_RS0131460, B370_RS0131455, B370_RS0121565, B370_RS0100215, B370_RS0103520, B370_RS0127685, B370_RS0111105, B370_RS0124625, B370_RS0117075, B370_RS0132635, B370_RS0140005, B370_RS0139605, B370_RS0119010, B370_RS0127850, 1038862.3.3950_49.peg, B370_RS0109635